Organism: Rattus norvegicus
Category: Metabolic

Summary:
A triglyceride (TG, triacylglycerol, TAG, or triacylglyceride) is an ester derived from glycerol and three fatty acids. Triglycerides are the main constituents of body fat in humans and other animals, as well as vegetable fat. They are also present in the blood to enable the bidirectional transference of adipose fat and blood glucose from the liver, and are a major component of human skin oils (Wikipedia). De novo biosynthesis of triglycerides is also known as the phosphatidic acid pathway, and it is mainly associated with the liver and adipose tissue. All membrane-localized enzymes are coloured dark green in the image. First, dihydroxyacetone phosphate (or glycerone phosphate) from glycolysis is used by the cytosolic enzyme glycerol-3-phosphate dehydrogenase [NAD(+)] to synthesize sn-glycerol 3-phosphate. Second, the mitochondrial outer membrane enzyme glycerol-3-phosphate acyltransferase esterifies an acyl-group to the sn-1 position of sn-glycerol 3-phosphate to form 1-acyl-sn-glycerol 3-phosphate (lysophosphatidic acid or LPA). The next three steps are localized to the endoplasmic reticulum membrane. The enzyme 1-acyl-sn-glycerol-3-phosphate acyltransferase converts LPA into phosphatidic acid (1,2-diacyl-sn-glycerol 3-phosphate) by esterifying an acyl-group to the sn-2 position of the glycerol backbone. Next, magnesium-dependent phosphatidate phosphatase catalyzes the conversion of phosphatidic acid into diacylglycerol. Last, the enzyme diacylglycerol O-acyltransferase synthesizes triacylglycerol from diacylglycerol and a fatty acyl-CoA.

Steps:
1. NADH + Dihydroxyacetone phosphate + Hydrogen Ion => NAD + Glycerol 3-phosphate; enzyme: Glycerol-3-phosphate dehydrogenase [NAD(+)], cytoplasmic (Gpd1l)
2. Oleoyl-CoA + Glycerol 3-phosphate => Coenzyme A + LPA(18:1(9Z)/0:0); enzyme: Glycerol-3-phosphate acyltransferase 2, mitochondrial (Gpat2)
3. Transport: LPA(18:1(9Z)/0:0) [Mitochondrial Outer Membrane] => LPA(18:1(9Z)/0:0) [Endoplasmic Reticulum Membrane]
4. Linoleoyl-CoA + LPA(18:1(9Z)/0:0) => Coenzyme A + PA(18:1(9Z)/18:2(9Z,12Z)); enzyme: 1-acylglycerol-3-phosphate O-acyltransferase 1
5. Water + PA(18:1(9Z)/18:2(9Z,12Z)) => DG(18:1(9Z)/18:2(9Z,12Z)/0:0) + Phosphate; enzyme: Lipin 2
6. Nervonoyl-CoA + DG(18:1(9Z)/18:2(9Z,12Z)/0:0) => Coenzyme A + TG(18:1(9Z)/18:2(9Z,12Z)/24:1(15Z)); enzyme: Diacylglycerol O-acyltransferase (Dgat1)

Linked pathways:
Glycolysis via Dihydroxyacetone phosphate

Proteins:
Glycerol-3-phosphate dehydrogenase [NAD(+)] (Gpd1l, D3ZAP9); Glycerol-3-phosphate acyltransferase 2, mitochondrial (Gpat2, D3ZI76); 1-acylglycerol-3-phosphate O-acyltransferase 1; Lipin 2; Diacylglycerol O-acyltransferase 1 (Dgat1, Q9ERM3)

Metabolites:
Coenzyme A; DG(18:1(9Z)/18:2(9Z,12Z)/0:0); Dihydroxyacetone phosphate; Glycerol 3-phosphate; Hydrogen Ion; LPA(18:1(9Z)/0:0); Linoleoyl-CoA; NAD; NADH; Nervonoyl-CoA; Oleoyl-CoA; PA(18:1(9Z)/18:2(9Z,12Z)); Phosphate; TG(18:1(9Z)/18:2(9Z,12Z)/24:1(15Z)); Water

Pathway: De Novo Triacylglycerol Biosynthesis TG(18:1(9Z)/18:2(9Z,12Z)/24:1(15Z)) (SMP0090440, PW091460)